One subsystem of AGORA2 Escherichia coli O25b H4 ST131 str EC958, a genome-scale metabolic model of Escherichia coli O25b H4 ST131 str EC958, version 2.01: 24 reactions and 20 genes.

1. 4-amino-4-deoxychorismate synthase, EC 2.6.1.85
   chorismate + L-glutamine -> 4-amino-4-deoxychorismate + L-glutamate  (cytosol)
   Genes: 941322.6.2043_22.peg or 941322.6.3809_21.peg

2. 4-aminobenzoate synthase, EC 4.1.3.38
   4-amino-4-deoxychorismate -> 4-Aminobenzoate + H+ + Pyruvate  (cytosol)
   Genes: 941322.6.1302.peg

3. dihydropteroate synthase, EC 2.5.1.15
   2-Amino-4-hydroxy-6-hydroxymethyl-7,8-dihydropteridine + 4-Aminobenzoate -> Dihydropteroate + H2O  (cytosol)
   Genes: EC958_RS18215

4. dihydrofolate synthase, EC 6.3.2.12
   ATP + Dihydropteroate + L-glutamate -> ADP + 7,8-Dihydrofolate + H+ + phosphate  (cytosol)
   Genes: 941322.6.2680_11_19.peg

5. dihydrofolate reductase, EC 1.5.1.3
   7,8-Dihydrofolate + NADP+ <-> Folate + NADPH  (cytosol)
   Genes: EC958_RS08870 or (EC958_RS26105 or EC958_RS00265)

6. Dihydrofolate Reductase, EC 1.5.1.3
   7,8-Dihydrofolate + H+ + NADPH <-> NADP+ + 5,6,7,8-Tetrahydrofolate  (cytosol)
   Genes: 941322.6.182_12.peg

7. TetrahydrofolateL-glutamate gamma-ligase (ADP-forming), EC 6.3.2.17
   ATP + L-glutamate + 5,6,7,8-Tetrahydrofolate -> ADP + H+ + phosphate + Tetrahydrofolyl-[Glu](2)  (cytosol)
   Genes: 941322.6.2680_11_19.peg

8. dihydropteroate synthase, EC 2.5.1.15
   2-Amino-4-hydroxy-6-hydroxymethyl-7,8-dihydropteridine diphosphate + 4-Aminobenzoate -> Dihydropteroate + Diphosphate  (cytosol)
   Genes: 941322.6.3629.peg

9. Folylpolyglutamate Synthetase (10Fthf), EC 6.3.2.17
   10-Formyltetrahydrofolate + ATP + 4 L-glutamate -> 10-formyltetrahydrofolate-[Glu](5) + ADP + 3 H2O + H+ + phosphate  (cytosol)
   Genes: EC958_RS13400 and EC958_RS13400

10. alkaline phosphatase (Dihydroneopterin), EC 3.1.3.1
   7,8-dihydroneopterin 3-triphosphate(4-) + 3 H2O -> Dihydroneopterin + 2 H+ + 3 phosphate  (cytosol)
   Genes: EC958_RS02020

11. dihydroneopterin aldolase, EC 4.1.2.25
   Dihydroneopterin -> 2-Amino-4-hydroxy-6-hydroxymethyl-7,8-dihydropteridine + glycolaldehyde  (cytosol)
   Genes: 941322.6.3513_7.peg

12. 2-amino-4-hydroxy-6-hydroxymethyldihydropteridine diphosphokinase, EC 2.7.6.3
   2-Amino-4-hydroxy-6-hydroxymethyl-7,8-dihydropteridine + ATP -> 2-Amino-4-hydroxy-6-hydroxymethyl-7,8-dihydropteridine diphosphate + AMP + H+  (cytosol)
   Genes: 941322.6.287.peg

13. Meso-diaminopimelate D-dehydrogenase, EC 1.4.1.16
   meso-2,6-Diaminoheptanedioate + H2O + NADP+ <-> H+ + L-2-Amino-6-oxopimelate + NADPH + Ammonium  (cytosol)
   Genes: 941322.6.4956.peg

14. Dihydroneopterin triphosphate pyrophosphatase, EC 3.6.1.-
   7,8-dihydroneopterin 3-triphosphate(4-) + H2O -> Dihydroneopterin monophosphate + H+ + Diphosphate  (cytosol)

15. Dihydroneopterin monophosphate dephosphorylase, EC 3.6.1.-
   Dihydroneopterin monophosphate + H2O -> Dihydroneopterin + phosphate  (cytosol)

16. 5-Formethyltetrahydrofolate Cyclo-Ligase, EC 6.3.3.2
   5-formyltetrahydrofolate(2-) + ATP -> ADP + 5,10-Methenyltetrahydrofolate + phosphate  (cytosol)
   Genes: EC958_RS16190

17. Methenyltetrahydrofolate Cyclohydrolase, EC 3.5.4.9
   H2O + 5,10-Methenyltetrahydrofolate <-> 10-Formyltetrahydrofolate + H+  (cytosol)
   Genes: EC958_RS02765 and EC958_RS02765

18. formyltetrahydrofolate deformylase, EC 3.5.1.10
   10-Formyltetrahydrofolate + H2O -> Formate + H+ + 5,6,7,8-Tetrahydrofolate  (cytosol)
   Genes: EC958_RS07155

19. Methylenetetrahydrofolate Dehydrogenase (NADP), EC 1.5.1.5
   5,10-Methylenetetrahydrofolate + NADP+ <-> 5,10-Methenyltetrahydrofolate + NADPH  (cytosol)
   Genes: EC958_RS02765 and EC958_RS02765

20. methylenetetrahydrofolate reductase NADPH2, EC 1.5.1.20
   5-Methyltetrahydrofolate + NADP+ <-> 2 H+ + 5,10-Methylenetetrahydrofolate + NADPH  (cytosol)
   Genes: EC958_RS22640

21. GTP 7, 8-8, 9-Dihydrolase, EC 3.5.4.16
   GTP + H2O -> Formamidopyrimidine nucleoside triphosphate  (cytosol)
   Genes: EC958_RS12570

22. Formamidopyrimidine Nucleoside Triphosphate 7, 8-8, 9-Dihydrolase, EC 3.5.4.16
   Formamidopyrimidine nucleoside triphosphate + H2O -> 2,5-Diaminopyrimidine nucleoside triphosphate + Formate + H+  (cytosol)
   Genes: EC958_RS12570

23. GTP 7, 8-8, 9-Dihydrolase, EC 3.5.4.16
   2,5-Diaminopyrimidine nucleoside triphosphate -> 2,5-Diamino-6-(5-triphosphoryl-3,4-trihydroxy-2-oxopentyl)- amino-4-oxopyrimidine  (cytosol)
   Genes: EC958_RS12570

24. 2-Amino-4-Hydroxy-6- (Erythro-1, 2, 3-Trihydroxypropyl) Dihydropteridine Triphosphate 7, 8-8, 9-Dihydrolase, EC 3.5.4.16
   7,8-dihydroneopterin 3-triphosphate(4-) + H2O -> 2,5-Diamino-6-(5-triphosphoryl-3,4-trihydroxy-2-oxopentyl)- amino-4-oxopyrimidine  (cytosol)
   Genes: EC958_RS12570

Genes: 941322.6.1302.peg, 941322.6.2043_22.peg, 941322.6.3809_21.peg, EC958_RS02020, 941322.6.4956.peg, EC958_RS08870, EC958_RS26105, EC958_RS00265, 941322.6.182_12.peg, 941322.6.2680_11_19.peg, 941322.6.3513_7.peg, EC958_RS18215, 941322.6.3629.peg, EC958_RS13400, EC958_RS16190, EC958_RS07155, 941322.6.287.peg, EC958_RS22640, EC958_RS02765, EC958_RS12570

Subsystem: Folate metabolism